# Valine, leucine and isoleucine biosynthesis - Sphingopyxis sp. EG6
KEGG pathway speg00290
Organism: Sphingopyxis sp. EG6 (Prokaryotes > Bacteria > Alphaproteobacteria > Sphingopyxis)
Genes are placed on KEGG's reference pathway by orthology. The organism may not use every step.
Only part of this genome's gene assignments is listed here.
Class: Metabolism > Amino acid metabolism

Valine/isoleucine biosynthesis, pyruvate => valine / 2-oxobutanoate => isoleucine (module M00019, complete in this genome)
1) Pyruvate => (S)-2-Acetolactate. (S)-2-Acetolactate + CO2 <=> 2 Pyruvate (R00226, EC 2.2.1.6). Catalysed by acetolactate synthase I/III small subunit: ilvH (SPYCW_0975).
2) (S)-2-Acetolactate <=> 3-Hydroxy-3-methyl-2-oxobutanoic acid (R05071, EC 1.1.1.86). Catalysed by ketol-acid reductoisomerase: SPYCW_0974.
3) 3-Hydroxy-3-methyl-2-oxobutanoic acid <=> (R)-2,3-Dihydroxy-3-methylbutanoate. (R)-2,3-Dihydroxy-3-methylbutanoate + NADP+ <=> 3-Hydroxy-3-methyl-2-oxobutanoic acid + NADPH + H+ (R04440, EC 1.1.1.86). Catalysed by ketol-acid reductoisomerase: SPYCW_0974.
  Alternative to steps 2-3: (S)-2-Acetolactate => (R)-2,3-Dihydroxy-3-methylbutanoate. (R)-2,3-Dihydroxy-3-methylbutanoate + NADP+ <=> (S)-2-Acetolactate + NADPH + H+ (R04439, EC 1.1.1.86). Catalysed by ketol-acid reductoisomerase: SPYCW_0974.
4) (R)-2,3-Dihydroxy-3-methylbutanoate => 3-Methyl-2-oxobutanoic acid. (R)-2,3-Dihydroxy-3-methylbutanoate <=> 3-Methyl-2-oxobutanoic acid + H2O (R04441, EC 4.2.1.9). Catalysed by dihydroxy-acid dehydratase: ilvD (SPYCW_1835).
5) 3-Methyl-2-oxobutanoic acid => L-Valine. L-Valine + 2-Oxoglutarate <=> 3-Methyl-2-oxobutanoic acid + L-Glutamate (R01214, EC 2.6.1.42). Catalysed by branched-chain amino acid aminotransferase: ilvE2 (SPYCW_0578), SPYCW_1762.
6) New starting compound: 2-Oxobutanoate => (S)-2-Aceto-2-hydroxybutanoate. Pyruvate + 2-Oxobutanoate <=> (S)-2-Aceto-2-hydroxybutanoate + CO2 (R08648, EC 2.2.1.6). Catalysed by acetolactate synthase I/III small subunit: ilvH.
7) (S)-2-Aceto-2-hydroxybutanoate <=> (R)-3-Hydroxy-3-methyl-2-oxopentanoate (R05069, EC 1.1.1.86). Catalysed by ketol-acid reductoisomerase: SPYCW_0974.
8) (R)-3-Hydroxy-3-methyl-2-oxopentanoate <=> (R)-2,3-Dihydroxy-3-methylpentanoate. (R)-2,3-Dihydroxy-3-methylpentanoate + NADP+ <=> (R)-3-Hydroxy-3-methyl-2-oxopentanoate + NADPH + H+ (R05068, EC 1.1.1.86). Catalysed by ketol-acid reductoisomerase: SPYCW_0974.
9) (R)-2,3-Dihydroxy-3-methylpentanoate => (S)-3-Methyl-2-oxopentanoic acid. (R)-2,3-Dihydroxy-3-methylpentanoate <=> (S)-3-Methyl-2-oxopentanoic acid + H2O (R05070, EC 4.2.1.9). Catalysed by dihydroxy-acid dehydratase: ilvD.
10) (S)-3-Methyl-2-oxopentanoic acid => L-Isoleucine. L-Isoleucine + 2-Oxoglutarate <=> (S)-3-Methyl-2-oxopentanoic acid + L-Glutamate (R02199, EC 2.6.1.42). Catalysed by branched-chain amino acid aminotransferase: ilvE2, SPYCW_1762.

Leucine biosynthesis, 2-oxoisovalerate => 2-oxoisocaproate (module M00432, complete in this genome)
1) 3-Methyl-2-oxobutanoic acid + Acetyl-CoA => alpha-Isopropylmalate. alpha-Isopropylmalate + CoA <=> Acetyl-CoA + 3-Methyl-2-oxobutanoic acid + H2O (R01213, EC 2.3.3.13). Catalysed by 2-isopropylmalate synthase: SPYCW_0963.
2) alpha-Isopropylmalate <=> (2R,3S)-3-Isopropylmalate. alpha-Isopropylmalate <=> 2-Isopropylmaleate + H2O (R03968, EC 4.2.1.33). Catalysed by 3-isopropylmalate/(R)-2-methylmalate dehydratase large subunit: SPYCW_0331; 3-isopropylmalate/(R)-2-methylmalate dehydratase small subunit: SPYCW_0329. Then: (2R,3S)-3-Isopropylmalate <=> 2-Isopropylmaleate + H2O (R04001, EC 4.2.1.33). Catalysed by 3-isopropylmalate/(R)-2-methylmalate dehydratase large subunit: SPYCW_0331; 3-isopropylmalate/(R)-2-methylmalate dehydratase small subunit: SPYCW_0329.
3) (2R,3S)-3-Isopropylmalate => 4-Methyl-2-oxopentanoate. (2R,3S)-3-Isopropylmalate + NAD+ <=> (2S)-2-Isopropyl-3-oxosuccinate + NADH + H+ (R04426, EC 1.1.1.85). Catalysed by 3-isopropylmalate dehydrogenase: leuB (SPYCW_1412). Then: 4-Methyl-2-oxopentanoate + CO2 <=> (2S)-2-Isopropyl-3-oxosuccinate (R01652). Non-enzymatic.

Isoleucine biosynthesis, pyruvate => 2-oxobutanoate (module M00535, partly present)
1) Pyruvate => (R)-2-Methylmalate. Reaction R07399.
2) (R)-2-Methylmalate => 2-Methylmaleate. (R)-2-Methylmalate <=> 2-Methylmaleate + H2O (R03896, EC 4.2.1.35). Catalysed by 3-isopropylmalate/(R)-2-methylmalate dehydratase large subunit: SPYCW_0331; 3-isopropylmalate/(R)-2-methylmalate dehydratase small subunit: SPYCW_0329.
3) 2-Methylmaleate => D-erythro-3-Methylmalate. 2-Methylmaleate + H2O <=> D-erythro-3-Methylmalate (R03898, EC 4.2.1.35). Catalysed by 3-isopropylmalate/(R)-2-methylmalate dehydratase large subunit: SPYCW_0331; 3-isopropylmalate/(R)-2-methylmalate dehydratase small subunit: SPYCW_0329.
4) D-erythro-3-Methylmalate => 2-Oxobutanoate. 2-Oxobutanoate + CO2 + NADH + H+ <=> D-erythro-3-Methylmalate + NAD+ (R00994, EC 1.1.1.85). Catalysed by 3-isopropylmalate dehydrogenase: leuB.

Further reactions
  L-Threonine => 2-Oxobutanoate. L-Threonine <=> 2-Oxobutanoate + Ammonia (R00996, EC 4.3.1.19). Catalysed by threonine dehydratase: SPYCW_1816.
  L-Leucine <=> 4-Methyl-2-oxopentanoate. L-Leucine + 2-Oxoglutarate <=> 4-Methyl-2-oxopentanoate + L-Glutamate (R01090, EC 2.6.1.42). Catalysed by branched-chain amino acid aminotransferase: ilvE2, SPYCW_1762.

Modules complete in this genome
  Valine/isoleucine biosynthesis, pyruvate => valine / 2-oxobutanoate => isoleucine (M00019)
  Isoleucine biosynthesis, threonine => 2-oxobutanoate => isoleucine (M00570)
  Leucine biosynthesis, 2-oxoisovalerate => 2-oxoisocaproate (M00432)
